Folate biosynthesis in Legionella pneumophila str. Corby
Subsystem of 400673.7 (emmamglass/PATHGENN), a genome-scale metabolic model of Legionella pneumophila str. Corby. It holds 16 reactions and 13 genes.
The model file names no subsystems; reactions are grouped by the subsystem or pathway that their identifiers have in BiGG, VMH, KEGG or MetaCyc, so a group may be only a fragment of its pathway.
Gene identifiers with a prefix, such as lpc:LPC_3172, appear to be sequence matches in KEGG and can belong to other species.

1. 7-carboxy-7-carbaguanine:ammonia ligase (ADP-forming), EC 6.3.4.20
   2-amino-4-oxo-4,7-dihydro-3H-pyrrolo[2,3-d]pyrimidine-5-carboxylate + ATP + NH3 → 7-Cyano-7-deazaguanine + H2O + ADP + Phosphate + H+  (cytosol)
   Genes: lpc:LPC_3172

2. Gtp 8,9-Hydrolase, EC 3.5.4.16
   H2O + GTP → Formamidopyrimidine nucleoside triphosphate + H+  (cytosol)
   Genes: lpo:LPO_3057 or euu:ADJ67_04210

3. Formamidopyrimidine Nucleoside Triphosphate Amidohydrolase, EC 3.5.4.16
   H2O + Formamidopyrimidine nucleoside triphosphate ⇌ 2,5-Diaminopyrimidine nucleoside triphosphate + Formate + H+  (cytosol)
   Genes: lpo:LPO_3057 or euu:ADJ67_04210

4. 2,5-Diaminopyrimidine Nucleoside Triphosphate Mutase, EC 3.5.4.16
   2,5-Diaminopyrimidine nucleoside triphosphate ⇌ 2,5-Diamino-6-(5'-triphosphoryl-3',4'-trihydroxy-2'-oxopentyl)- amino-4-oxopyrimidine  (cytosol)
   Genes: lpo:LPO_3057 or euu:ADJ67_04210

5. 2-Amino-4-Hydroxy-6-(Erythro-1,2,3-Trihydroxypropyl) Dihydropteridine Triphosphate Hydrolase, EC 3.5.4.16
   2,5-Diamino-6-(5'-triphosphoryl-3',4'-trihydroxy-2'-oxopentyl)- amino-4-oxopyrimidine → H2O + 7,8-Dihydroneopterin 3'-triphosphate  (cytosol)
   Genes: lpo:LPO_3057 or euu:ADJ67_04210

6. 2-Amino-4-Hydroxy-6-(Erythro-1,2,3-Trihydroxypropyl) Dihydropteridine Triphosphate Phosphohydrolase (Alkaline Optimum), EC 3.1.3.1
   7,8-Dihydroneopterin 3'-triphosphate + 3 H2O → Dihydroneopterin + 3 Phosphate + 2 H+  (cytosol)
   Genes: llm:llmg_1854 or lpf:lpl2511

7. Dihydroneopterin Aldolase, EC 4.1.2.25
   Dihydroneopterin ⇌ Glycolaldehyde + 6-hydroxymethyl dihydropterin  (cytosol)
   Genes: lph:LPV_2333

8. 2-amino-4-hydroxy-6-hydroxymethyldihydropteridine diphosphokinase, EC 2.7.6.3
   6-hydroxymethyl dihydropterin + ATP ⇌ 2-Amino-4-hydroxy-6-hydroxymethyl-7-8-dihydropteridinediphosphate + AMP + 2 H+  (cytosol)
   Genes: lpc:LPC_0960

9. (2-amino-4-hydroxy-7,8-dihydropteridin-6-yl)methyl-diphosphate:4-aminobenzoate 2-amino-4-hydroxydihydropteridine-6-methenyltransferase, EC 2.5.1.15
   ABEE + 2-Amino-4-hydroxy-6-hydroxymethyl-7-8-dihydropteridinediphosphate → PPi + Dihydropteroate  (cytosol)
   Genes: lpc:LPC_3081

10. 7,8-dihydrofolate synthetase, EC 6.3.2.12, 6.3.2.17
   Dihydropteroate + ATP + L-Glutamate → Dihydrofolate + ADP + Phosphate + H+  (cytosol)
   Genes: lpc:LPC_0758

11. 2-Amino-4-hydroxy-6-hydroxymethyl-7,8-dihydropteridine:4-, EC 2.5.1.15
   ABEE + 6-hydroxymethyl dihydropterin ⇌ H2O + Dihydropteroate  (cytosol)
   Genes: lpc:LPC_3081

12. 2-Amino-4-Hydroxy-6-(Erythro-1,2,3-Trihydroxypropyl) Dihydropteridine Triphosphate Lyase, EC 4.2.3.12
   7,8-Dihydroneopterin 3'-triphosphate ⇌ Triphosphate + 6-Pyruvoyltetrahydropterin  (cytosol)
   Genes: lpc:LPC_3150

13. 7,8-Dihydroneopterin 3'-Triphosphate Acetaldehyde-Lyase (6-Carboxy-5,6,7,8-Tetrahydropterin And Triphosphate-Forming), EC 4.1.2.50
   H2O + 7,8-Dihydroneopterin 3'-triphosphate ⇌ 2-amino-4-oxo-3,4,5,6,7,8-hexahydropteridine-6-carboxylate + H+ + Acetaldehyde + Triphosphate  (cytosol)
   Genes: lpc:LPC_3150

14. Dihydroneopterin triphosphate pyrophosphatase, EC 3.6.1.-, 3.6.1.67
   H2O + 7,8-Dihydroneopterin 3'-triphosphate → Dihydroneopterin phosphate + PPi + H+  (cytosol)
   Genes: cif:AL515_14090

15. Aminodeoxychorismate Synthase, EC 2.6.1.85
   L-Glutamine + Chorismate ⇌ ADC + L-Glutamate  (cytosol)
   Genes: lpc:LPC_0979

16. Aminodeoxychorismate Lyase, EC 4.1.3.38
   ADC → Pyruvate + H+ + ABEE  (cytosol)
   Genes: lpc:LPC_2707